Transport of unknown mechanism in an organism or community that the file does not name
Subsystem of JX_bin_13_pep (JianfengLiu1/Biohydrogen_GEMs_iMeta), a genome-scale metabolic model of an organism or community that the file does not name. It holds 1 reaction.
The model file names no subsystems; reactions are grouped by the subsystem or pathway that their identifiers have in BiGG, VMH, KEGG or MetaCyc, so a group may be only a fragment of its pathway.

Boundary reactions, extracellular space, both ways: (R)-Pantothenate.